P_copri_DSM18205 (cumbof/muODE): L-valine biosynthesis
Organism: an organism or community that the file does not name
21 reactions and 6 genes.

1. L-Leucine:2-oxoglutarate aminotransferase, EC 2.6.1.42
   2-Oxoglutarate + L-Leucine ⇌ L-Glutamate + 4MOP  (cytosol)
   Genes: NZ_GG662007_1_294

2. L-Valine:2-oxoglutarate aminotransferase, EC 2.6.1.42
   2-Oxoglutarate + L-Valine ⇌ L-Glutamate + 3-Methyl-2-oxobutanoate  (cytosol)
   Genes: NZ_GG662007_1_294

3. L-Isoleucine:2-oxoglutarate aminotransferase, EC 2.6.1.42
   2-Oxoglutarate + L-Isoleucine ⇌ L-Glutamate + 3MOP  (cytosol)
   Genes: NZ_GG662007_1_294

4. (R)-2,3-Dihydroxy-3-methylbutanoate:NADP+ oxidoreductase (isomerizing), EC 1.1.1.86
   NADP + (2R)-2,3-dihydroxy-3-methylbutanoate ⇌ H+ + NADPH + (2S)-2-hydroxy-2-methyl-3-oxobutanoate  (cytosol)
   Genes: NZ_GG662007_1_156

5. (S)-2-Acetolactate pyruvate-lyase (carboxylating), EC 2.2.1.6
   TPP + (2S)-2-hydroxy-2-methyl-3-oxobutanoate ⇌ Pyruvate + 2-Hydroxyethyl-ThPP  (cytosol)
   Genes: NZ_GG662007_1_296 or NZ_GG662014_1_637

6. pyruvate:pyruvate acetaldehydetransferase (decarboxylating), EC 2.2.1.6
   H+ + 2 Pyruvate → CO2 + ALCTT  (cytosol)
   Genes: NZ_GG662007_1_296 or NZ_GG662014_1_637

7. 2-Acetolactate pyruvate-lyase (carboxylating), EC 2.2.1.6
   ALCTT + TPP ⇌ Pyruvate + 2-Hydroxyethyl-ThPP  (cytosol)
   Genes: NZ_GG662007_1_296 or NZ_GG662014_1_637

8. pyruvate:thiamin diphosphate acetaldehydetransferase (decarboxylating), EC 2.2.1.6
   H+ + Pyruvate + TPP → CO2 + 2-Hydroxyethyl-ThPP  (cytosol)
   Genes: NZ_GG662007_1_296 or NZ_GG662014_1_637

9. (S)-2-Aceto-2-hydroxybutanoate pyruvate-lyase (carboxylating), EC 2.2.1.6
   2-Hydroxyethyl-ThPP + 2-Oxobutyrate ⇌ TPP + 2-Aceto-2-hydroxybutanoate  (cytosol)
   Genes: NZ_GG662007_1_296 or NZ_GG662014_1_637

10. (S)-2-Aceto-2-hydroxybutanoate:NADP+ oxidoreductase (isomerizing), EC 1.1.1.86
   2-Aceto-2-hydroxybutanoate ⇌ (R)-3-Hydroxy-3-methyl-2-oxopentanoate  (cytosol)
   Genes: NZ_GG662007_1_156

11. (R)-2,3-Dihydroxy-3-methylpentanoate:NADP+ oxidoreductase (isomerizing), EC 1.1.1.86
   NADP + 2,3-Dihydroxy-3-methylvalerate ⇌ H+ + NADPH + (R)-3-Hydroxy-3-methyl-2-oxopentanoate  (cytosol)
   Genes: NZ_GG662007_1_156

12. ketol-acid reductoisomerase (2-Acetolactate), EC 1.1.1.86
   H+ + NADPH + 2-Aceto-2-hydroxybutanoate ⇌ NADP + 2,3-Dihydroxy-3-methylvalerate  (cytosol)
   Genes: NZ_GG662007_1_156

13. (R)-2,3-Dihydroxy-3-methylpentanoate hydro-lyase, EC 4.2.1.9
   2,3-Dihydroxy-3-methylvalerate → H2O + 3MOP  (cytosol)
   Genes: NZ_GG662006_1_145 or NZ_GG662014_1_636

14. dihydroxy-acid dehydratase (2,3-dihydroxy-3-methylpentanoate), EC 4.2.1.9
   2,3-Dihydroxy-3-methylvalerate → H2O + (R)-2-Oxo-3-methylpentanoate  (cytosol)
   Genes: NZ_GG662006_1_145 or NZ_GG662014_1_636

15. pyruvate:2-oxobutanoate acetaldehydetransferase (decarboxylating), EC 2.2.1.6
   H+ + Pyruvate + 2-Oxobutyrate → CO2 + 2-Aceto-2-hydroxybutanoate  (cytosol)
   Genes: NZ_GG662007_1_296 or NZ_GG662014_1_637

16. pyruvate:pyruvate acetaldehydetransferase (decarboxylating), EC 2.2.1.6
   H+ + 2 Pyruvate → CO2 + (2S)-2-hydroxy-2-methyl-3-oxobutanoate  (cytosol)
   Genes: NZ_GG662007_1_296 or NZ_GG662014_1_637

17. (S)-2-Acetolactate methylmutase, EC 1.1.1.86
   (2S)-2-hydroxy-2-methyl-3-oxobutanoate ⇌ 2-Oxo-3-hydroxyisovalerate  (cytosol)
   Genes: NZ_GG662007_1_156

18. (R)-2,3-Dihydroxy-3-methylbutanoate:NADP+ oxidoreductase (isomerizing), EC 1.1.1.86
   NADP + 2,3-Dihydroxy-isovalerate ⇌ H+ + NADPH + 2-Oxo-3-hydroxyisovalerate  (cytosol)
   Genes: NZ_GG662007_1_156

19. 2,3-Dihydroxy-3-methylbutanoate:NADP+ oxidoreductase (isomerizing), EC 1.1.1.86
   H+ + ALCTT + NADPH → NADP + 2,3-Dihydroxy-isovalerate  (cytosol)
   Genes: NZ_GG662007_1_156

20. 2,3-Dihydroxy-3-methylbutanoate hydro-lyase, EC 4.2.1.9
   2,3-Dihydroxy-isovalerate → H2O + 3-Methyl-2-oxobutanoate  (cytosol)
   Genes: NZ_GG662006_1_145 or NZ_GG662014_1_636

21. (R)-2,3-Dihydroxy-3-methylbutanoate hydro-lyase, EC 4.2.1.9
   (2R)-2,3-dihydroxy-3-methylbutanoate → H2O + 3-Methyl-2-oxobutanoate  (cytosol)
   Genes: NZ_GG662006_1_145 or NZ_GG662014_1_636